TCA cycle in Acinetobacter baumannii strain 470.3347
Subsystem of iCN718 strain model 470.3347, a genome-scale metabolic model of Acinetobacter baumannii strain 470.3347. It holds 11 reactions and 17 genes.

reaction | equation | compartment | EC | gene rule | PMID
CS: Citrate synthase | Acetyl-CoA + H2O + Oxaloacetate -> Citrate + CoA + H+ | cytosol | 2.3.3.1, 2.3.3.16, 2.3.3.3 | ABAYE0773 | -
ACONT: Aconitate hydratase | Citrate <-> Isocitrate | cytosol | 4.2.1.3 | ABAYE1432 or ABAYE3228 or ABAYE3791 | -
ICDHyr: Isocitrate dehydrogenase (NADP) | Isocitrate + NADP+ -> 2-Oxoglutarate + CO2 + NADPH | cytosol | 1.1.1.42 | ABAYE0980 or ABAYE0982 | -
AKGDa: Oxoglutarate dehydrogenase (lipoamide) | 2-Oxoglutarate + H+ + Lipoamide C8H15NOS2 -> CO2 + S Succinyldihydrolipoamide C12H20NO4S2 | cytosol | 1.2.4.2 | ABAYE0780 | -
AKGDb: Oxoglutarate dehydrogenase (dihydrolipoamide S-succinyltransferase) | CoA + S Succinyldihydrolipoamide C12H20NO4S2 -> Dihydrolipoamide C8H17NOS2 + Succinyl-CoA | cytosol | 2.3.1.61 | ABAYE0781 | -
SUCOAS: Succinyl-CoA synthetase (ADP-forming) | ATP C10H12N5O13P3 + CoA + Succinate <-> ADP C10H12N5O10P2 + Phosphate + Succinyl-CoA | cytosol | 6.2.1.5 | ABAYE0783 and ABAYE0784 | -
SUCD1: Succinate dehydrogenase | FAD + Succinate -> FADH2 + Fumarate | cytosol | 1.3.5.1 | ABAYE0774 and ABAYE0775 and ABAYE0776 and sdhB [ABAYE0777] | -
FRD2: Fumarate reductase | Fumarate + Menaquinol 8 -> Menaquinone 8 + Succinate | cytosol | - | ABAYE0774 and ABAYE0775 and ABAYE0776 and sdhB [ABAYE0777] | -
FRD3: Fumarate reductase | 2-Demethylmenaquinol 8 + Fumarate -> 2-Demethylmenaquinone 8 + Succinate | cytosol | 1.3.99.1 | ABAYE0774 and ABAYE0775 and ABAYE0776 and sdhB [ABAYE0777] | -
FUM: Fumarase | Fumarate + H2O <-> L-Malate | cytosol | 4.2.1.2 | ABAYE1563 or ABAYE3284 | -
MDH: Malate dehydrogenase | L-Malate + NAD+ <-> H+ + NADH + Oxaloacetate | cytosol | 1.1.1.299, 1.1.1.37 | ABAYE0465 | -

Genes: ABAYE0773, ABAYE1432, ABAYE3228, ABAYE3791, ABAYE0980, ABAYE0982, ABAYE0780, ABAYE0781, ABAYE0783, ABAYE0784, ABAYE0774, ABAYE0775, ABAYE0776, sdhB, ABAYE1563, ABAYE3284, ABAYE0465